Pathway: Nicotinate and nicotinamide metabolism - Thermotoga sp. RQ7
KEGG pathway thr00760
Organism: Thermotoga sp. RQ7 (Prokaryotes > Bacteria > Thermotogota > Thermotoga)
The steps and any description are KEGG's general ones. This genome's genes are matched to them by orthology.
Class: Metabolism > Metabolism of cofactors and vitamins

NAD biosynthesis, aspartate => quinolinate => NAD (module M00115, complete in this genome):
1) L-Aspartate => Iminoaspartate. L-Aspartate + NAD+ <=> Iminoaspartate + NADH + H+ (R07410, EC 1.4.1.21). Catalysed by aspartate dehydrogenase: TRQ7_05155. Alternatively: L-Aspartate + NADP+ <=> Iminoaspartate + NADPH + H+ (R07407, EC 1.4.1.21). Catalysed by aspartate dehydrogenase: TRQ7_05155.
2) Iminoaspartate => Quinolinate. Quinolinate + 2 H2O + Orthophosphate <=> Iminoaspartate + Glycerone phosphate (R04292, EC 2.5.1.72). Catalysed by quinolinate synthase: TRQ7_05150.
3) Quinolinate => Nicotinate D-ribonucleotide. Nicotinate D-ribonucleotide + Diphosphate + CO2 <=> Quinolinate + 5-Phospho-alpha-D-ribose 1-diphosphate (R03348, EC 2.4.2.19). Catalysed by nicotinate-nucleotide pyrophosphorylase (carboxylating): TRQ7_05145.
4) Nicotinate D-ribonucleotide <=> Deamino-NAD+. ATP + Nicotinate D-ribonucleotide <=> Diphosphate + Deamino-NAD+ (R03005, EC 2.7.7.18). Catalysed by nicotinate-nucleotide adenylyltransferase: nadD (TRQ7_04485).
5) Deamino-NAD+ => NAD+. ATP + Deamino-NAD+ + Ammonia <=> AMP + Diphosphate + NAD+ (R00189, EC 6.3.1.5). Catalysed by NAD+ synthase: TRQ7_01490. Alternatively: ATP + Deamino-NAD+ + L-Glutamine + H2O <=> AMP + Diphosphate + NAD+ + L-Glutamate (R00257, EC 6.3.5.1). Catalysed by NAD+ synthase (glutamine-hydrolysing): TRQ7_08075.

Further reactions:
  Nicotinate D-ribonucleotide <=> Nicotinate. Nicotinate D-ribonucleotide + Diphosphate + ADP + Orthophosphate <=> Nicotinate + 5-Phospho-alpha-D-ribose 1-diphosphate + ATP + H2O + H+ (R01724, EC 6.3.4.21). Catalysed by nicotinate phosphoribosyltransferase: TRQ7_02465.
  Nicotinate D-ribonucleotide => Nicotinate D-ribonucleoside. Nicotinate D-ribonucleotide + H2O <=> Nicotinate D-ribonucleoside + Orthophosphate (R03346, EC 3.1.3.5). Catalysed by 5'/3'-nucleotidase: TRQ7_05060; 5'-nucleotidase / UDP-sugar diphosphatase: TRQ7_05490.
  Nicotinate D-ribonucleoside <=> Nicotinate. Nicotinate D-ribonucleoside + Orthophosphate <=> Nicotinate + alpha-D-Ribose 1-phosphate + H+ (R02295, EC 2.4.2.1). Catalysed by purine-nucleoside phosphorylase: TRQ7_05740, TRQ7_06105.
  Deamino-NAD+ => Nicotinate D-ribonucleotide. Deamino-NAD+ + H2O <=> AMP + Nicotinate D-ribonucleotide (R03004, EC 3.6.1.9). Catalysed by nucleoside triphosphate diphosphatase: TRQ7_00070.
  Nicotinamide => Nicotinate. Nicotinamide + H2O <=> Nicotinate + Ammonia (R01268, EC 3.5.1.19). Catalysed by nicotinamidase/pyrazinamidase: TRQ7_02460.
  NAD+ => Nicotinamide D-ribonucleotide. NAD+ + H2O <=> AMP + Nicotinamide D-ribonucleotide (R00103, EC 3.6.1.9). Catalysed by nucleoside triphosphate diphosphatase: TRQ7_00070.
  Nicotinamide D-ribonucleotide <=> NAD+. ATP + Nicotinamide D-ribonucleotide <=> Diphosphate + NAD+ (R00137, EC 2.7.7.18). Catalysed by nicotinate-nucleotide adenylyltransferase: nadD.
  NAD+ => NADP+. ATP + NAD+ <=> ADP + NADP+ (R00104, EC 2.7.1.23). Catalysed by NAD+ kinase: pnk (TRQ7_06085).
  NAD+ => Nicotinamide. NAD+ + Histone N6-acetyl-L-lysine + H2O <=> Nicotinamide + Histone-L-lysine + O-Acetyl-ADP-ribose + H+ (R10633, EC 2.3.1.286). Catalysed by NAD-dependent protein deacetylase/lipoamidase: TRQ7_02365.
  NAD+ => Nicotinamide. NAD+ + Protein N6-acetyl-L-lysine + H2O <=> Nicotinamide + Protein lysine + O-Acetyl-ADP-ribose + H+ (R10634, EC 2.3.1.286). Catalysed by NAD-dependent protein deacetylase/lipoamidase: TRQ7_02365.
  Nicotinamide D-ribonucleotide => Nicotinamide-beta-riboside. Nicotinamide D-ribonucleotide + H2O <=> Nicotinamide-beta-riboside + Orthophosphate (R02323, EC 3.1.3.5). Catalysed by 5'/3'-nucleotidase: TRQ7_05060; 5'-nucleotidase / UDP-sugar diphosphatase: TRQ7_05490.
  Nicotinamide-beta-riboside <=> Nicotinamide. Nicotinamide-beta-riboside + Orthophosphate <=> Nicotinamide + alpha-D-Ribose 1-phosphate (R02294, EC 2.4.2.1). Catalysed by purine-nucleoside phosphorylase: TRQ7_05740, TRQ7_06105.

Modules complete in this genome:
  NAD biosynthesis, aspartate => quinolinate => NAD (M00115)
